Vitamin A metabolism in Homo sapiens
Subsystem of biomass (sysbiolux/ISB705MetabolicNetworkModeling), a genome-scale metabolic model of Homo sapiens. It holds 11 reactions and 11 genes.

1. "Retinol Dehydrogenase (11-Cis, NADH)" (RDH3), EC 1.1.1.315
   NAD + 11-cis-Retinol <-> Hydrogen Ion + NADH + 11-cis-Retinaldehyde  (cytosol)
   Genes: RDH5

2. Retinol Dehydrogenase (All-Trans) (RDH1), EC 1.1.1.1, 1.1.1.105
   NAD + Vitamin A <-> Hydrogen Ion + NADH + Retinal  (cytosol)
   Genes: RDH5 or RDH16

3. Retinal Dehydrogenase (RADH), EC 1.2.1.36
   NAD + H2O + Retinal -> 2 Hydrogen Ion + NADH + All-trans-retinoic acid  (cytosol)

4. 13-Cis-Retinoic Acid Isomerase (RAI3)
   All-trans-retinoic acid <-> 13-cis-Retinoic acid  (cytosol)
   Genes: GSTM1 or GSTM1

5. Retinal Dehydrogenase (NADPH) (RADH2)
   H2O + NADP + Retinal -> 2 Hydrogen Ion + NADPH + All-trans-retinoic acid  (cytosol)

6. "Retinol Dehydrogenase (11-Cis, NADPH)" (RDH3a), EC 1.1.1.-
   NADP + 11-cis-Retinol -> Hydrogen Ion + NADPH + 11-cis-Retinaldehyde  (cytosol)
   Genes: RDH13 or RDH12 or RDH11 or RDH14 or SDR16C5

7. Beta-Carotene Dioxygenase (BCDO), EC 1.13.11.63, 1.14.99.36
   Oxygen + B-Carotene -> 2 Retinal  (cytosol)
   Genes: BCO1

8. "Retinyl Ester Hydrolase, Extracellular" (RETHe)
   H2O + Fatty Acid Retinol -> Hydrogen Ion + R Total 2 Position + Vitamin A  (extracellular space)

9. Lecithin Retinol Acyltransferase (LRAT)
   Phosphatidylcholine + Vitamin A -> 1-Acyl-Sn-Glycero-3-Phosphocholine + Fatty Acid Retinol  (cytosol)
   Genes: LRAT

10. Retinyl Ester Hydrolase (RETH)
   H2O + Fatty Acid Retinol -> Hydrogen Ion + R Total 2 Position + Vitamin A  (cytosol)
   Genes: PNPLA4

11. Retinol Acyltransferase (RETFA)
   R Total 2 Coenzyme A + Vitamin A -> CoA + Fatty Acid Retinol  (cytosol)

Genes: LRAT, GSTM1, RDH5, RDH16, RDH13, RDH12, RDH11, RDH14, SDR16C5, PNPLA4, BCO1